Group XV phospholipase A2 (gene PLA2G15, UniProt Q8NCC3, HMDBP00057); also called 1-O-acylceramide synthase, ACS, LCAT-like lysophospholipase, LLPL, LPLA2, Lysophospholipase 3, Lysosomal phospholipase A2 (part 4 of 9)

Organism: Homo sapiens

Associated metabolites
PC(20:0/20:5(7Z,9Z,11E,13E,17Z)-3OH(5,6,15)); PC(20:0/22:5(4Z,7Z,10Z,13Z,19Z)-O(16,17)); PC(20:0/22:6(4Z,7Z,10Z,12E,16Z,19Z)-OH(14)); PC(20:0/22:6(4Z,7Z,10Z,13E,15E,19Z)-OH(17)); PC(20:0/22:6(4Z,7Z,11E,13Z,15E,19Z)-2OH(10S,17)); PC(20:0/22:6(4Z,8Z,10Z,13Z,16Z,19Z)-OH(7)); PC(20:0/22:6(5Z,7Z,10Z,13Z,16Z,19Z)-OH(4)); PC(20:0/22:6(5Z,8E,10Z,13Z,15E,19Z)-2OH(7S, 17S)); PC(20:0/5-iso PGF2VI); PC(20:0/6 keto-PGF1alpha); PC(20:0/LTE4); PC(20:0/PGD1); PC(20:0/PGD2); PC(20:0/PGE1); PC(20:0/PGE2); PC(20:0/PGF1alpha); PC(20:0/PGF2alpha); PC(20:0/PGJ2); PC(20:0/TXB2); PC(20:1(11Z)/18:1(12Z)-2OH(9,10)); PC(20:1(11Z)/18:1(12Z)-O(9S,10R)); PC(20:1(11Z)/18:1(9Z)-O(12,13)); PC(20:1(11Z)/18:2(10E,12Z)+=O(9)); PC(20:1(11Z)/18:2(9Z,11E)+=O(13)); PC(20:1(11Z)/18:3(10,12,15)-OH(9)); PC(20:1(11Z)/18:3(9,11,15)-OH(13)); PC(20:1(11Z)/20:3(5Z,11Z,14Z)-O(8,9)); PC(20:1(11Z)/20:3(5Z,8Z,11Z)-O(14R,15S)); PC(20:1(11Z)/20:3(5Z,8Z,14Z)-O(11S,12R)); PC(20:1(11Z)/20:3(6,8,11)-OH(5)); PC(20:1(11Z)/20:3(8Z,11Z,14Z)-2OH(5,6)); PC(20:1(11Z)/20:3(8Z,11Z,14Z)-O(5,6)); PC(20:1(11Z)/20:4(5E,8Z,12Z,14Z)-OH(11R)); PC(20:1(11Z)/20:4(5Z,7E,11Z,14Z)-OH(9)); PC(20:1(11Z)/20:4(5Z,8Z,10E,14Z)-OH(12S)); PC(20:1(11Z)/20:4(5Z,8Z,11Z,13E)+=O(15)); PC(20:1(11Z)/20:4(5Z,8Z,11Z,13E)-OH(15S)); PC(20:1(11Z)/20:4(5Z,8Z,11Z,14Z)-OH(16R)); PC(20:1(11Z)/20:4(5Z,8Z,11Z,14Z)-OH(17)); PC(20:1(11Z)/20:4(5Z,8Z,11Z,14Z)-OH(18R)); PC(20:1(11Z)/20:4(5Z,8Z,11Z,14Z)-OH(19S)); PC(20:1(11Z)/20:4(5Z,8Z,11Z,14Z)-OH(20)); PC(20:1(11Z)/20:4(6E,8Z,11Z,13E)-2OH(5S,15S)); PC(20:1(11Z)/20:4(6E,8Z,11Z,14Z)+=O(5)); PC(20:1(11Z)/20:4(6E,8Z,11Z,14Z)-OH(5S)); PC(20:1(11Z)/20:4(6Z,8E,10E,14Z)-2OH(5S,12R)); PC(20:1(11Z)/20:4(7E,9E,11Z,13E)-3OH(5S,6R,15S)); PC(20:1(11Z)/20:4(8Z,11Z,14Z,17Z)-2OH(5S,6R)); PC(20:1(11Z)/20:5(5Z,8Z,10E,14Z,17Z)-OH(12)); PC(20:1(11Z)/20:5(5Z,8Z,11Z,14Z,16E)-OH(18)); PC(20:1(11Z)/20:5(5Z,8Z,11Z,14Z,16E)-OH(18R)); PC(20:1(11Z)/20:5(6E,8Z,11Z,14Z,17Z)-OH(5)); PC(20:1(11Z)/20:5(7Z,9Z,11E,13E,17Z)-3OH(5,6,15)); PC(20:1(11Z)/22:5(4Z,7Z,10Z,13Z,19Z)-O(16,17)); PC(20:1(11Z)/22:6(4Z,7Z,10Z,12E,16Z,19Z)-OH(14)); PC(20:1(11Z)/22:6(4Z,7Z,10Z,13E,15E,19Z)-OH(17)); PC(20:1(11Z)/22:6(4Z,7Z,11E,13Z,15E,19Z)-2OH(10S,17)); PC(20:1(11Z)/22:6(4Z,8Z,10Z,13Z,16Z,19Z)-OH(7)); PC(20:1(11Z)/22:6(5Z,7Z,10Z,13Z,16Z,19Z)-OH(4)); PC(20:1(11Z)/22:6(5Z,8E,10Z,13Z,15E,19Z)-2OH(7S, 17S)); PC(20:1(11Z)/5-iso PGF2VI); PC(20:1(11Z)/6 keto-PGF1alpha); PC(20:1(11Z)/LTE4); PC(20:1(11Z)/PGD1); PC(20:1(11Z)/PGD2); PC(20:1(11Z)/PGE1); PC(20:1(11Z)/PGE2); PC(20:1(11Z)/PGF1alpha); PC(20:1(11Z)/PGF2alpha); PC(20:1(11Z)/PGJ2); PC(20:1(11Z)/TXB2); PC(20:2(11Z,14Z)/18:1(12Z)-2OH(9,10)); PC(20:2(11Z,14Z)/18:1(12Z)-O(9S,10R)); PC(20:2(11Z,14Z)/18:1(9Z)-O(12,13)); PC(20:2(11Z,14Z)/18:2(10E,12Z)+=O(9)); PC(20:2(11Z,14Z)/18:2(9Z,11E)+=O(13)); PC(20:2(11Z,14Z)/18:3(10,12,15)-OH(9)); PC(20:2(11Z,14Z)/18:3(9,11,15)-OH(13)); PC(20:2(11Z,14Z)/20:3(5Z,11Z,14Z)-O(8,9)); PC(20:2(11Z,14Z)/20:3(5Z,8Z,11Z)-O(14R,15S)); PC(20:2(11Z,14Z)/20:3(5Z,8Z,14Z)-O(11S,12R)); PC(20:2(11Z,14Z)/20:3(6,8,11)-OH(5)); PC(20:2(11Z,14Z)/20:3(8Z,11Z,14Z)-2OH(5,6)); PC(20:2(11Z,14Z)/20:3(8Z,11Z,14Z)-O(5,6)); PC(20:2(11Z,14Z)/20:4(5E,8Z,12Z,14Z)-OH(11R)); PC(20:2(11Z,14Z)/20:4(5Z,7E,11Z,14Z)-OH(9)); PC(20:2(11Z,14Z)/20:4(5Z,8Z,10E,14Z)-OH(12S)); PC(20:2(11Z,14Z)/20:4(5Z,8Z,11Z,13E)+=O(15)); PC(20:2(11Z,14Z)/20:4(5Z,8Z,11Z,13E)-OH(15S)); PC(20:2(11Z,14Z)/20:4(5Z,8Z,11Z,14Z)-OH(16R)); PC(20:2(11Z,14Z)/20:4(5Z,8Z,11Z,14Z)-OH(17)); PC(20:2(11Z,14Z)/20:4(5Z,8Z,11Z,14Z)-OH(18R)); PC(20:2(11Z,14Z)/20:4(5Z,8Z,11Z,14Z)-OH(19S)); PC(20:2(11Z,14Z)/20:4(5Z,8Z,11Z,14Z)-OH(20)); PC(20:2(11Z,14Z)/20:4(6E,8Z,11Z,13E)-2OH(5S,15S)); PC(20:2(11Z,14Z)/20:4(6E,8Z,11Z,14Z)+=O(5)); PC(20:2(11Z,14Z)/20:4(6E,8Z,11Z,14Z)-OH(5S)); PC(20:2(11Z,14Z)/20:4(6Z,8E,10E,14Z)-2OH(5S,12R)); PC(20:2(11Z,14Z)/20:4(7E,9E,11Z,13E)-3OH(5S,6R,15S)); PC(20:2(11Z,14Z)/20:4(8Z,11Z,14Z,17Z)-2OH(5S,6R)); PC(20:2(11Z,14Z)/20:5(5Z,8Z,10E,14Z,17Z)-OH(12)); PC(20:2(11Z,14Z)/20:5(5Z,8Z,11Z,14Z,16E)-OH(18)); PC(20:2(11Z,14Z)/20:5(5Z,8Z,11Z,14Z,16E)-OH(18R)); PC(20:2(11Z,14Z)/20:5(6E,8Z,11Z,14Z,17Z)-OH(5)); PC(20:2(11Z,14Z)/20:5(7Z,9Z,11E,13E,17Z)-3OH(5,6,15)); PC(20:2(11Z,14Z)/22:5(4Z,7Z,10Z,13Z,19Z)-O(16,17)); PC(20:2(11Z,14Z)/22:6(4Z,7Z,10Z,12E,16Z,19Z)-OH(14)); PC(20:2(11Z,14Z)/22:6(4Z,7Z,10Z,13E,15E,19Z)-OH(17)); PC(20:2(11Z,14Z)/22:6(4Z,7Z,11E,13Z,15E,19Z)-2OH(10S,17)); PC(20:2(11Z,14Z)/22:6(4Z,8Z,10Z,13Z,16Z,19Z)-OH(7)); PC(20:2(11Z,14Z)/22:6(5Z,7Z,10Z,13Z,16Z,19Z)-OH(4)); PC(20:2(11Z,14Z)/22:6(5Z,8E,10Z,13Z,15E,19Z)-2OH(7S, 17S)); PC(20:2(11Z,14Z)/5-iso PGF2VI); PC(20:2(11Z,14Z)/6 keto-PGF1alpha); PC(20:2(11Z,14Z)/LTE4); PC(20:2(11Z,14Z)/PGD1); PC(20:2(11Z,14Z)/PGD2); PC(20:2(11Z,14Z)/PGE1); PC(20:2(11Z,14Z)/PGE2); PC(20:2(11Z,14Z)/PGF1alpha); PC(20:2(11Z,14Z)/PGF2alpha); PC(20:2(11Z,14Z)/PGJ2); PC(20:2(11Z,14Z)/TXB2); PC(20:3(5Z,11Z,14Z)-O(8,9)/14:0); PC(20:3(5Z,11Z,14Z)-O(8,9)/14:1(9Z)); PC(20:3(5Z,11Z,14Z)-O(8,9)/15:0); PC(20:3(5Z,11Z,14Z)-O(8,9)/16:0); PC(20:3(5Z,11Z,14Z)-O(8,9)/16:1(9Z)); PC(20:3(5Z,11Z,14Z)-O(8,9)/17:0); PC(20:3(5Z,11Z,14Z)-O(8,9)/18:0); PC(20:3(5Z,11Z,14Z)-O(8,9)/18:1(11Z)); PC(20:3(5Z,11Z,14Z)-O(8,9)/18:1(9Z)); PC(20:3(5Z,11Z,14Z)-O(8,9)/18:2(9Z,12Z)); PC(20:3(5Z,11Z,14Z)-O(8,9)/18:3(6Z,9Z,12Z)); PC(20:3(5Z,11Z,14Z)-O(8,9)/18:3(9Z,12Z,15Z)); PC(20:3(5Z,11Z,14Z)-O(8,9)/18:4(6Z,9Z,12Z,15Z)); PC(20:3(5Z,11Z,14Z)-O(8,9)/20:0); PC(20:3(5Z,11Z,14Z)-O(8,9)/20:1(11Z)); PC(20:3(5Z,11Z,14Z)-O(8,9)/20:2(11Z,14Z)); PC(20:3(5Z,11Z,14Z)-O(8,9)/20:3(8Z,11Z,14Z)); PC(20:3(5Z,11Z,14Z)-O(8,9)/20:4(5Z,8Z,11Z,14Z)); PC(20:3(5Z,11Z,14Z)-O(8,9)/20:4(8Z,11Z,14Z,17Z)); PC(20:3(5Z,11Z,14Z)-O(8,9)/20:5(5Z,8Z,11Z,14Z,17Z)); PC(20:3(5Z,11Z,14Z)-O(8,9)/22:0); PC(20:3(5Z,11Z,14Z)-O(8,9)/22:1(13Z)); PC(20:3(5Z,11Z,14Z)-O(8,9)/22:2(13Z,16Z)); PC(20:3(5Z,11Z,14Z)-O(8,9)/22:3(10Z,13Z,16Z)); PC(20:3(5Z,11Z,14Z)-O(8,9)/22:4(7Z,10Z,13Z,16Z)); PC(20:3(5Z,11Z,14Z)-O(8,9)/22:5(4Z,7Z,10Z,13Z,16Z)); PC(20:3(5Z,11Z,14Z)-O(8,9)/22:5(7Z,10Z,13Z,16Z,19Z)); PC(20:3(5Z,11Z,14Z)-O(8,9)/22:6(4Z,7Z,10Z,13Z,16Z,19Z)); PC(20:3(5Z,11Z,14Z)-O(8,9)/24:0); PC(20:3(5Z,11Z,14Z)-O(8,9)/24:1(15Z)); PC(20:3(5Z,11Z,14Z)-O(8,9)/2:0); PC(20:3(5Z,11Z,14Z)-O(8,9)/DiMe(11,3)); PC(20:3(5Z,11Z,14Z)-O(8,9)/DiMe(11,5)); PC(20:3(5Z,11Z,14Z)-O(8,9)/DiMe(13,5)); PC(20:3(5Z,11Z,14Z)-O(8,9)/DiMe(9,3)); PC(20:3(5Z,11Z,14Z)-O(8,9)/DiMe(9,5)); PC(20:3(5Z,11Z,14Z)-O(8,9)/P-16:0); PC(20:3(5Z,11Z,14Z)-O(8,9)/P-18:0); PC(20:3(5Z,11Z,14Z)-O(8,9)/P-18:1(11Z)); PC(20:3(5Z,11Z,14Z)-O(8,9)/P-18:1(9Z)); PC(20:3(5Z,8Z,11Z)-O(14R,15S)/14:0); PC(20:3(5Z,8Z,11Z)-O(14R,15S)/14:1(9Z)); PC(20:3(5Z,8Z,11Z)-O(14R,15S)/15:0); PC(20:3(5Z,8Z,11Z)-O(14R,15S)/16:0); PC(20:3(5Z,8Z,11Z)-O(14R,15S)/16:1(9Z)); PC(20:3(5Z,8Z,11Z)-O(14R,15S)/17:0); PC(20:3(5Z,8Z,11Z)-O(14R,15S)/18:0); PC(20:3(5Z,8Z,11Z)-O(14R,15S)/18:1(11Z)); PC(20:3(5Z,8Z,11Z)-O(14R,15S)/18:1(9Z)); PC(20:3(5Z,8Z,11Z)-O(14R,15S)/18:2(9Z,12Z)); PC(20:3(5Z,8Z,11Z)-O(14R,15S)/18:3(6Z,9Z,12Z)); PC(20:3(5Z,8Z,11Z)-O(14R,15S)/18:3(9Z,12Z,15Z)); PC(20:3(5Z,8Z,11Z)-O(14R,15S)/18:4(6Z,9Z,12Z,15Z)); PC(20:3(5Z,8Z,11Z)-O(14R,15S)/20:0); PC(20:3(5Z,8Z,11Z)-O(14R,15S)/20:1(11Z)); PC(20:3(5Z,8Z,11Z)-O(14R,15S)/20:2(11Z,14Z)); PC(20:3(5Z,8Z,11Z)-O(14R,15S)/20:3(5Z,8Z,11Z)); PC(20:3(5Z,8Z,11Z)-O(14R,15S)/20:3(8Z,11Z,14Z)); PC(20:3(5Z,8Z,11Z)-O(14R,15S)/20:4(5Z,8Z,11Z,14Z)); PC(20:3(5Z,8Z,11Z)-O(14R,15S)/20:4(8Z,11Z,14Z,17Z)); PC(20:3(5Z,8Z,11Z)-O(14R,15S)/20:5(5Z,8Z,11Z,14Z,17Z)); PC(20:3(5Z,8Z,11Z)-O(14R,15S)/22:0); PC(20:3(5Z,8Z,11Z)-O(14R,15S)/22:1(13Z)); PC(20:3(5Z,8Z,11Z)-O(14R,15S)/22:2(13Z,16Z)); PC(20:3(5Z,8Z,11Z)-O(14R,15S)/22:3(10Z,13Z,16Z)); PC(20:3(5Z,8Z,11Z)-O(14R,15S)/22:4(7Z,10Z,13Z,16Z)); PC(20:3(5Z,8Z,11Z)-O(14R,15S)/22:5(4Z,7Z,10Z,13Z,16Z)); PC(20:3(5Z,8Z,11Z)-O(14R,15S)/22:5(7Z,10Z,13Z,16Z,19Z)); PC(20:3(5Z,8Z,11Z)-O(14R,15S)/22:6(4Z,7Z,10Z,13Z,16Z,19Z)); PC(20:3(5Z,8Z,11Z)-O(14R,15S)/24:0); PC(20:3(5Z,8Z,11Z)-O(14R,15S)/24:1(15Z)); PC(20:3(5Z,8Z,11Z)-O(14R,15S)/2:0); PC(20:3(5Z,8Z,11Z)-O(14R,15S)/DiMe(11,3)); PC(20:3(5Z,8Z,11Z)-O(14R,15S)/DiMe(11,5)); PC(20:3(5Z,8Z,11Z)-O(14R,15S)/DiMe(13,5)); PC(20:3(5Z,8Z,11Z)-O(14R,15S)/DiMe(9,3)); PC(20:3(5Z,8Z,11Z)-O(14R,15S)/DiMe(9,5)); PC(20:3(5Z,8Z,11Z)-O(14R,15S)/P-16:0); PC(20:3(5Z,8Z,11Z)-O(14R,15S)/P-18:0); PC(20:3(5Z,8Z,11Z)-O(14R,15S)/P-18:1(11Z)); PC(20:3(5Z,8Z,11Z)-O(14R,15S)/P-18:1(9Z)); PC(20:3(5Z,8Z,11Z)/18:1(12Z)-2OH(9,10)); PC(20:3(5Z,8Z,11Z)/18:1(12Z)-O(9S,10R)); PC(20:3(5Z,8Z,11Z)/18:1(9Z)-O(12,13)); PC(20:3(5Z,8Z,11Z)/18:2(10E,12Z)+=O(9)); PC(20:3(5Z,8Z,11Z)/18:2(9Z,11E)+=O(13)); PC(20:3(5Z,8Z,11Z)/18:3(10,12,15)-OH(9)); PC(20:3(5Z,8Z,11Z)/18:3(9,11,15)-OH(13)); PC(20:3(5Z,8Z,11Z)/20:3(5Z,11Z,14Z)-O(8,9)); PC(20:3(5Z,8Z,11Z)/20:3(5Z,8Z,11Z)-O(14R,15S)); PC(20:3(5Z,8Z,11Z)/20:3(5Z,8Z,14Z)-O(11S,12R)); PC(20:3(5Z,8Z,11Z)/20:3(6,8,11)-OH(5)); PC(20:3(5Z,8Z,11Z)/20:3(8Z,11Z,14Z)-2OH(5,6)); PC(20:3(5Z,8Z,11Z)/20:3(8Z,11Z,14Z)-O(5,6)); PC(20:3(5Z,8Z,11Z)/20:4(5E,8Z,12Z,14Z)-OH(11R)); PC(20:3(5Z,8Z,11Z)/20:4(5Z,7E,11Z,14Z)-OH(9)); PC(20:3(5Z,8Z,11Z)/20:4(5Z,8Z,10E,14Z)-OH(12S)); PC(20:3(5Z,8Z,11Z)/20:4(5Z,8Z,11Z,13E)+=O(15)); PC(20:3(5Z,8Z,11Z)/20:4(5Z,8Z,11Z,13E)-OH(15S)); PC(20:3(5Z,8Z,11Z)/20:4(5Z,8Z,11Z,14Z)-OH(16R)); PC(20:3(5Z,8Z,11Z)/20:4(5Z,8Z,11Z,14Z)-OH(17)); PC(20:3(5Z,8Z,11Z)/20:4(5Z,8Z,11Z,14Z)-OH(18R)); PC(20:3(5Z,8Z,11Z)/20:4(5Z,8Z,11Z,14Z)-OH(19S)); PC(20:3(5Z,8Z,11Z)/20:4(5Z,8Z,11Z,14Z)-OH(20)); PC(20:3(5Z,8Z,11Z)/20:4(6E,8Z,11Z,13E)-2OH(5S,15S)); PC(20:3(5Z,8Z,11Z)/20:4(6E,8Z,11Z,14Z)+=O(5)); PC(20:3(5Z,8Z,11Z)/20:4(6E,8Z,11Z,14Z)-OH(5S)); PC(20:3(5Z,8Z,11Z)/20:4(6Z,8E,10E,14Z)-2OH(5S,12R)); PC(20:3(5Z,8Z,11Z)/20:4(7E,9E,11Z,13E)-3OH(5S,6R,15S)); PC(20:3(5Z,8Z,11Z)/20:4(8Z,11Z,14Z,17Z)-2OH(5S,6R)); PC(20:3(5Z,8Z,11Z)/20:5(5Z,8Z,10E,14Z,17Z)-OH(12)); PC(20:3(5Z,8Z,11Z)/20:5(5Z,8Z,11Z,14Z,16E)-OH(18)); PC(20:3(5Z,8Z,11Z)/20:5(5Z,8Z,11Z,14Z,16E)-OH(18R)); PC(20:3(5Z,8Z,11Z)/20:5(6E,8Z,11Z,14Z,17Z)-OH(5)); PC(20:3(5Z,8Z,11Z)/20:5(7Z,9Z,11E,13E,17Z)-3OH(5,6,15)); PC(20:3(5Z,8Z,11Z)/22:5(4Z,7Z,10Z,13Z,19Z)-O(16,17)); PC(20:3(5Z,8Z,11Z)/22:6(4Z,7Z,10Z,12E,16Z,19Z)-OH(14)); PC(20:3(5Z,8Z,11Z)/22:6(4Z,7Z,10Z,13E,15E,19Z)-OH(17)); PC(20:3(5Z,8Z,11Z)/22:6(4Z,7Z,11E,13Z,15E,19Z)-2OH(10S,17)); PC(20:3(5Z,8Z,11Z)/22:6(4Z,8Z,10Z,13Z,16Z,19Z)-OH(7)); PC(20:3(5Z,8Z,11Z)/22:6(5Z,7Z,10Z,13Z,16Z,19Z)-OH(4)); PC(20:3(5Z,8Z,11Z)/22:6(5Z,8E,10Z,13Z,15E,19Z)-2OH(7S, 17S)); PC(20:3(5Z,8Z,11Z)/5-iso PGF2VI); PC(20:3(5Z,8Z,11Z)/6 keto-PGF1alpha); PC(20:3(5Z,8Z,11Z)/LTE4); PC(20:3(5Z,8Z,11Z)/PGD1); PC(20:3(5Z,8Z,11Z)/PGD2); PC(20:3(5Z,8Z,11Z)/PGE1); PC(20:3(5Z,8Z,11Z)/PGE2); PC(20:3(5Z,8Z,11Z)/PGF1alpha); PC(20:3(5Z,8Z,11Z)/PGF2alpha); PC(20:3(5Z,8Z,11Z)/PGJ2); PC(20:3(5Z,8Z,11Z)/TXB2); PC(20:3(5Z,8Z,14Z)-O(11S,12R)/14:0); PC(20:3(5Z,8Z,14Z)-O(11S,12R)/14:1(9Z)); PC(20:3(5Z,8Z,14Z)-O(11S,12R)/15:0); PC(20:3(5Z,8Z,14Z)-O(11S,12R)/16:0); PC(20:3(5Z,8Z,14Z)-O(11S,12R)/16:1(9Z)); PC(20:3(5Z,8Z,14Z)-O(11S,12R)/17:0); PC(20:3(5Z,8Z,14Z)-O(11S,12R)/18:0); PC(20:3(5Z,8Z,14Z)-O(11S,12R)/18:1(11Z)); PC(20:3(5Z,8Z,14Z)-O(11S,12R)/18:1(9Z)); PC(20:3(5Z,8Z,14Z)-O(11S,12R)/18:2(9Z,12Z)); PC(20:3(5Z,8Z,14Z)-O(11S,12R)/18:3(6Z,9Z,12Z)); PC(20:3(5Z,8Z,14Z)-O(11S,12R)/18:3(9Z,12Z,15Z)); PC(20:3(5Z,8Z,14Z)-O(11S,12R)/18:4(6Z,9Z,12Z,15Z)); PC(20:3(5Z,8Z,14Z)-O(11S,12R)/20:0); PC(20:3(5Z,8Z,14Z)-O(11S,12R)/20:1(11Z)); PC(20:3(5Z,8Z,14Z)-O(11S,12R)/20:2(11Z,14Z)); PC(20:3(5Z,8Z,14Z)-O(11S,12R)/20:3(5Z,8Z,11Z)); PC(20:3(5Z,8Z,14Z)-O(11S,12R)/20:3(8Z,11Z,14Z)); PC(20:3(5Z,8Z,14Z)-O(11S,12R)/20:4(5Z,8Z,11Z,14Z)); PC(20:3(5Z,8Z,14Z)-O(11S,12R)/20:4(8Z,11Z,14Z,17Z)); PC(20:3(5Z,8Z,14Z)-O(11S,12R)/20:5(5Z,8Z,11Z,14Z,17Z)); PC(20:3(5Z,8Z,14Z)-O(11S,12R)/22:0); PC(20:3(5Z,8Z,14Z)-O(11S,12R)/22:1(13Z)); PC(20:3(5Z,8Z,14Z)-O(11S,12R)/22:2(13Z,16Z)); PC(20:3(5Z,8Z,14Z)-O(11S,12R)/22:3(10Z,13Z,16Z)); PC(20:3(5Z,8Z,14Z)-O(11S,12R)/22:4(7Z,10Z,13Z,16Z)); PC(20:3(5Z,8Z,14Z)-O(11S,12R)/22:5(4Z,7Z,10Z,13Z,16Z)); PC(20:3(5Z,8Z,14Z)-O(11S,12R)/22:5(7Z,10Z,13Z,16Z,19Z)); PC(20:3(5Z,8Z,14Z)-O(11S,12R)/22:6(4Z,7Z,10Z,13Z,16Z,19Z)); PC(20:3(5Z,8Z,14Z)-O(11S,12R)/24:0); PC(20:3(5Z,8Z,14Z)-O(11S,12R)/24:1(15Z)); PC(20:3(5Z,8Z,14Z)-O(11S,12R)/2:0); PC(20:3(5Z,8Z,14Z)-O(11S,12R)/DiMe(11,3)); PC(20:3(5Z,8Z,14Z)-O(11S,12R)/DiMe(11,5)); PC(20:3(5Z,8Z,14Z)-O(11S,12R)/DiMe(13,5)); PC(20:3(5Z,8Z,14Z)-O(11S,12R)/DiMe(9,3)); PC(20:3(5Z,8Z,14Z)-O(11S,12R)/DiMe(9,5)); PC(20:3(5Z,8Z,14Z)-O(11S,12R)/P-16:0); PC(20:3(5Z,8Z,14Z)-O(11S,12R)/P-18:0); PC(20:3(5Z,8Z,14Z)-O(11S,12R)/P-18:1(11Z)); PC(20:3(5Z,8Z,14Z)-O(11S,12R)/P-18:1(9Z)); PC(20:3(6,8,11)-OH(5)/14:0); PC(20:3(6,8,11)-OH(5)/14:1(9Z)); PC(20:3(6,8,11)-OH(5)/15:0); PC(20:3(6,8,11)-OH(5)/16:0); PC(20:3(6,8,11)-OH(5)/16:1(9Z)); PC(20:3(6,8,11)-OH(5)/17:0); PC(20:3(6,8,11)-OH(5)/18:0); PC(20:3(6,8,11)-OH(5)/18:1(11Z)); PC(20:3(6,8,11)-OH(5)/18:1(9Z)); PC(20:3(6,8,11)-OH(5)/18:2(9Z,12Z)); PC(20:3(6,8,11)-OH(5)/18:3(6Z,9Z,12Z)); PC(20:3(6,8,11)-OH(5)/18:3(9Z,12Z,15Z)); PC(20:3(6,8,11)-OH(5)/18:4(6Z,9Z,12Z,15Z)); PC(20:3(6,8,11)-OH(5)/20:0); PC(20:3(6,8,11)-OH(5)/20:1(11Z)); PC(20:3(6,8,11)-OH(5)/20:2(11Z,14Z)); PC(20:3(6,8,11)-OH(5)/20:3(5Z,8Z,11Z)); PC(20:3(6,8,11)-OH(5)/20:3(8Z,11Z,14Z)); PC(20:3(6,8,11)-OH(5)/20:4(5Z,8Z,11Z,14Z)); PC(20:3(6,8,11)-OH(5)/20:4(8Z,11Z,14Z,17Z)); PC(20:3(6,8,11)-OH(5)/20:5(5Z,8Z,11Z,14Z,17Z)); PC(20:3(6,8,11)-OH(5)/22:0); PC(20:3(6,8,11)-OH(5)/22:1(13Z)); PC(20:3(6,8,11)-OH(5)/22:2(13Z,16Z)); PC(20:3(6,8,11)-OH(5)/22:3(10Z,13Z,16Z)); PC(20:3(6,8,11)-OH(5)/22:4(7Z,10Z,13Z,16Z)); PC(20:3(6,8,11)-OH(5)/22:5(4Z,7Z,10Z,13Z,16Z)); PC(20:3(6,8,11)-OH(5)/22:5(7Z,10Z,13Z,16Z,19Z)); PC(20:3(6,8,11)-OH(5)/22:6(4Z,7Z,10Z,13Z,16Z,19Z)); PC(20:3(6,8,11)-OH(5)/24:0); PC(20:3(6,8,11)-OH(5)/24:1(15Z)); PC(20:3(6,8,11)-OH(5)/2:0); PC(20:3(6,8,11)-OH(5)/DiMe(11,3)); PC(20:3(6,8,11)-OH(5)/DiMe(11,5)); PC(20:3(6,8,11)-OH(5)/DiMe(13,5)); PC(20:3(6,8,11)-OH(5)/DiMe(9,3)); PC(20:3(6,8,11)-OH(5)/DiMe(9,5)); PC(20:3(6,8,11)-OH(5)/P-16:0); PC(20:3(6,8,11)-OH(5)/P-18:0); PC(20:3(6,8,11)-OH(5)/P-18:1(11Z)); PC(20:3(6,8,11)-OH(5)/P-18:1(9Z)); PC(20:3(8Z,11Z,14Z)-2OH(5,6)/14:0); PC(20:3(8Z,11Z,14Z)-2OH(5,6)/14:1(9Z)); PC(20:3(8Z,11Z,14Z)-2OH(5,6)/15:0); PC(20:3(8Z,11Z,14Z)-2OH(5,6)/16:0); PC(20:3(8Z,11Z,14Z)-2OH(5,6)/16:1(9Z)); PC(20:3(8Z,11Z,14Z)-2OH(5,6)/17:0); PC(20:3(8Z,11Z,14Z)-2OH(5,6)/18:0); PC(20:3(8Z,11Z,14Z)-2OH(5,6)/18:1(11Z)); PC(20:3(8Z,11Z,14Z)-2OH(5,6)/18:1(9Z)); PC(20:3(8Z,11Z,14Z)-2OH(5,6)/18:2(9Z,12Z)); PC(20:3(8Z,11Z,14Z)-2OH(5,6)/18:3(6Z,9Z,12Z)); PC(20:3(8Z,11Z,14Z)-2OH(5,6)/18:3(9Z,12Z,15Z)); PC(20:3(8Z,11Z,14Z)-2OH(5,6)/18:4(6Z,9Z,12Z,15Z)); PC(20:3(8Z,11Z,14Z)-2OH(5,6)/20:0); PC(20:3(8Z,11Z,14Z)-2OH(5,6)/20:1(11Z)); PC(20:3(8Z,11Z,14Z)-2OH(5,6)/20:2(11Z,14Z)); PC(20:3(8Z,11Z,14Z)-2OH(5,6)/20:3(5Z,8Z,11Z)); PC(20:3(8Z,11Z,14Z)-2OH(5,6)/20:3(8Z,11Z,14Z)); PC(20:3(8Z,11Z,14Z)-2OH(5,6)/20:4(5Z,8Z,11Z,14Z)); PC(20:3(8Z,11Z,14Z)-2OH(5,6)/20:4(8Z,11Z,14Z,17Z)); PC(20:3(8Z,11Z,14Z)-2OH(5,6)/20:5(5Z,8Z,11Z,14Z,17Z)); PC(20:3(8Z,11Z,14Z)-2OH(5,6)/22:0); PC(20:3(8Z,11Z,14Z)-2OH(5,6)/22:1(13Z)); PC(20:3(8Z,11Z,14Z)-2OH(5,6)/22:2(13Z,16Z)); PC(20:3(8Z,11Z,14Z)-2OH(5,6)/22:3(10Z,13Z,16Z)); PC(20:3(8Z,11Z,14Z)-2OH(5,6)/22:4(7Z,10Z,13Z,16Z)); PC(20:3(8Z,11Z,14Z)-2OH(5,6)/22:5(4Z,7Z,10Z,13Z,16Z)); PC(20:3(8Z,11Z,14Z)-2OH(5,6)/22:5(7Z,10Z,13Z,16Z,19Z)); PC(20:3(8Z,11Z,14Z)-2OH(5,6)/22:6(4Z,7Z,10Z,13Z,16Z,19Z)); PC(20:3(8Z,11Z,14Z)-2OH(5,6)/24:0); PC(20:3(8Z,11Z,14Z)-2OH(5,6)/24:1(15Z)); PC(20:3(8Z,11Z,14Z)-2OH(5,6)/2:0); PC(20:3(8Z,11Z,14Z)-2OH(5,6)/DiMe(11,3)); PC(20:3(8Z,11Z,14Z)-2OH(5,6)/DiMe(11,5)); PC(20:3(8Z,11Z,14Z)-2OH(5,6)/DiMe(13,5)); PC(20:3(8Z,11Z,14Z)-2OH(5,6)/DiMe(9,3)); PC(20:3(8Z,11Z,14Z)-2OH(5,6)/DiMe(9,5)); PC(20:3(8Z,11Z,14Z)-2OH(5,6)/P-16:0); PC(20:3(8Z,11Z,14Z)-2OH(5,6)/P-18:0); PC(20:3(8Z,11Z,14Z)-2OH(5,6)/P-18:1(11Z)); PC(20:3(8Z,11Z,14Z)-2OH(5,6)/P-18:1(9Z)); PC(20:3(8Z,11Z,14Z)-O(5,6)/14:0); PC(20:3(8Z,11Z,14Z)-O(5,6)/14:1(9Z)); PC(20:3(8Z,11Z,14Z)-O(5,6)/15:0); PC(20:3(8Z,11Z,14Z)-O(5,6)/16:0); PC(20:3(8Z,11Z,14Z)-O(5,6)/16:1(9Z)); PC(20:3(8Z,11Z,14Z)-O(5,6)/17:0); PC(20:3(8Z,11Z,14Z)-O(5,6)/18:0); PC(20:3(8Z,11Z,14Z)-O(5,6)/18:1(11Z)); PC(20:3(8Z,11Z,14Z)-O(5,6)/18:1(9Z)); PC(20:3(8Z,11Z,14Z)-O(5,6)/18:2(9Z,12Z)); PC(20:3(8Z,11Z,14Z)-O(5,6)/18:3(6Z,9Z,12Z)); PC(20:3(8Z,11Z,14Z)-O(5,6)/18:3(9Z,12Z,15Z)); PC(20:3(8Z,11Z,14Z)-O(5,6)/18:4(6Z,9Z,12Z,15Z)); PC(20:3(8Z,11Z,14Z)-O(5,6)/20:0); PC(20:3(8Z,11Z,14Z)-O(5,6)/20:1(11Z)); PC(20:3(8Z,11Z,14Z)-O(5,6)/20:2(11Z,14Z)); PC(20:3(8Z,11Z,14Z)-O(5,6)/20:3(5Z,8Z,11Z)); PC(20:3(8Z,11Z,14Z)-O(5,6)/20:3(8Z,11Z,14Z)); PC(20:3(8Z,11Z,14Z)-O(5,6)/20:4(5Z,8Z,11Z,14Z)); PC(20:3(8Z,11Z,14Z)-O(5,6)/20:4(8Z,11Z,14Z,17Z)); PC(20:3(8Z,11Z,14Z)-O(5,6)/20:5(5Z,8Z,11Z,14Z,17Z)); PC(20:3(8Z,11Z,14Z)-O(5,6)/22:0); PC(20:3(8Z,11Z,14Z)-O(5,6)/22:1(13Z)); PC(20:3(8Z,11Z,14Z)-O(5,6)/22:2(13Z,16Z)); PC(20:3(8Z,11Z,14Z)-O(5,6)/22:3(10Z,13Z,16Z)); PC(20:3(8Z,11Z,14Z)-O(5,6)/22:4(7Z,10Z,13Z,16Z)); PC(20:3(8Z,11Z,14Z)-O(5,6)/22:5(4Z,7Z,10Z,13Z,16Z)); PC(20:3(8Z,11Z,14Z)-O(5,6)/22:5(7Z,10Z,13Z,16Z,19Z)); PC(20:3(8Z,11Z,14Z)-O(5,6)/22:6(4Z,7Z,10Z,13Z,16Z,19Z)); PC(20:3(8Z,11Z,14Z)-O(5,6)/24:0); PC(20:3(8Z,11Z,14Z)-O(5,6)/24:1(15Z)); PC(20:3(8Z,11Z,14Z)-O(5,6)/2:0); PC(20:3(8Z,11Z,14Z)-O(5,6)/DiMe(11,3)); PC(20:3(8Z,11Z,14Z)-O(5,6)/DiMe(11,5)); PC(20:3(8Z,11Z,14Z)-O(5,6)/DiMe(13,5)); PC(20:3(8Z,11Z,14Z)-O(5,6)/DiMe(9,3)); PC(20:3(8Z,11Z,14Z)-O(5,6)/DiMe(9,5)); PC(20:3(8Z,11Z,14Z)-O(5,6)/P-16:0); PC(20:3(8Z,11Z,14Z)-O(5,6)/P-18:0); PC(20:3(8Z,11Z,14Z)-O(5,6)/P-18:1(11Z)); PC(20:3(8Z,11Z,14Z)-O(5,6)/P-18:1(9Z)); PC(20:3(8Z,11Z,14Z)/18:1(12Z)-2OH(9,10)); PC(20:3(8Z,11Z,14Z)/18:1(12Z)-O(9S,10R)); PC(20:3(8Z,11Z,14Z)/18:1(9Z)-O(12,13)); PC(20:3(8Z,11Z,14Z)/18:2(10E,12Z)+=O(9)); PC(20:3(8Z,11Z,14Z)/18:2(9Z,11E)+=O(13)); PC(20:3(8Z,11Z,14Z)/18:3(10,12,15)-OH(9)); PC(20:3(8Z,11Z,14Z)/18:3(9,11,15)-OH(13)); PC(20:3(8Z,11Z,14Z)/20:1(11Z)); PC(20:3(8Z,11Z,14Z)/20:3(5Z,11Z,14Z)-O(8,9)); PC(20:3(8Z,11Z,14Z)/20:3(5Z,8Z,11Z)-O(14R,15S)); PC(20:3(8Z,11Z,14Z)/20:3(5Z,8Z,14Z)-O(11S,12R)); PC(20:3(8Z,11Z,14Z)/20:3(6,8,11)-OH(5)); PC(20:3(8Z,11Z,14Z)/20:3(8Z,11Z,14Z)-2OH(5,6)); PC(20:3(8Z,11Z,14Z)/20:3(8Z,11Z,14Z)-O(5,6)); PC(20:3(8Z,11Z,14Z)/20:4(5E,8Z,12Z,14Z)-OH(11R)); PC(20:3(8Z,11Z,14Z)/20:4(5Z,7E,11Z,14Z)-OH(9)); PC(20:3(8Z,11Z,14Z)/20:4(5Z,8Z,10E,14Z)-OH(12S)); PC(20:3(8Z,11Z,14Z)/20:4(5Z,8Z,11Z,13E)+=O(15)); PC(20:3(8Z,11Z,14Z)/20:4(5Z,8Z,11Z,13E)-OH(15S)); PC(20:3(8Z,11Z,14Z)/20:4(5Z,8Z,11Z,14Z)-OH(16R)); PC(20:3(8Z,11Z,14Z)/20:4(5Z,8Z,11Z,14Z)-OH(17)); PC(20:3(8Z,11Z,14Z)/20:4(5Z,8Z,11Z,14Z)-OH(18R)); PC(20:3(8Z,11Z,14Z)/20:4(5Z,8Z,11Z,14Z)-OH(19S)); PC(20:3(8Z,11Z,14Z)/20:4(5Z,8Z,11Z,14Z)-OH(20)); PC(20:3(8Z,11Z,14Z)/20:4(6E,8Z,11Z,13E)-2OH(5S,15S)); PC(20:3(8Z,11Z,14Z)/20:4(6E,8Z,11Z,14Z)+=O(5)); PC(20:3(8Z,11Z,14Z)/20:4(6E,8Z,11Z,14Z)-OH(5S)); PC(20:3(8Z,11Z,14Z)/20:4(6Z,8E,10E,14Z)-2OH(5S,12R)); PC(20:3(8Z,11Z,14Z)/20:4(7E,9E,11Z,13E)-3OH(5S,6R,15S)); PC(20:3(8Z,11Z,14Z)/20:4(8Z,11Z,14Z,17Z)-2OH(5S,6R)); PC(20:3(8Z,11Z,14Z)/20:5(5Z,8Z,10E,14Z,17Z)-OH(12)); PC(20:3(8Z,11Z,14Z)/20:5(5Z,8Z,11Z,14Z,16E)-OH(18)); PC(20:3(8Z,11Z,14Z)/20:5(5Z,8Z,11Z,14Z,16E)-OH(18R)); PC(20:3(8Z,11Z,14Z)/20:5(6E,8Z,11Z,14Z,17Z)-OH(5)); PC(20:3(8Z,11Z,14Z)/20:5(7Z,9Z,11E,13E,17Z)-3OH(5,6,15)); PC(20:3(8Z,11Z,14Z)/22:5(4Z,7Z,10Z,13Z,19Z)-O(16,17)); PC(20:3(8Z,11Z,14Z)/22:6(4Z,7Z,10Z,12E,16Z,19Z)-OH(14)); PC(20:3(8Z,11Z,14Z)/22:6(4Z,7Z,10Z,13E,15E,19Z)-OH(17)); PC(20:3(8Z,11Z,14Z)/22:6(4Z,7Z,11E,13Z,15E,19Z)-2OH(10S,17)); PC(20:3(8Z,11Z,14Z)/22:6(4Z,8Z,10Z,13Z,16Z,19Z)-OH(7)); PC(20:3(8Z,11Z,14Z)/22:6(5Z,7Z,10Z,13Z,16Z,19Z)-OH(4)); PC(20:3(8Z,11Z,14Z)/22:6(5Z,8E,10Z,13Z,15E,19Z)-2OH(7S, 17S)); PC(20:3(8Z,11Z,14Z)/5-iso PGF2VI); PC(20:3(8Z,11Z,14Z)/6 keto-PGF1alpha); PC(20:3(8Z,11Z,14Z)/LTE4); PC(20:3(8Z,11Z,14Z)/PGD1); PC(20:3(8Z,11Z,14Z)/PGD2); PC(20:3(8Z,11Z,14Z)/PGE1); PC(20:3(8Z,11Z,14Z)/PGE2); PC(20:3(8Z,11Z,14Z)/PGF1alpha); PC(20:3(8Z,11Z,14Z)/PGF2alpha); PC(20:3(8Z,11Z,14Z)/PGJ2); PC(20:3(8Z,11Z,14Z)/TXB2); PC(20:4(5E,8Z,12Z,14Z)-OH(11R)/14:0); PC(20:4(5E,8Z,12Z,14Z)-OH(11R)/14:1(9Z)); PC(20:4(5E,8Z,12Z,14Z)-OH(11R)/15:0); PC(20:4(5E,8Z,12Z,14Z)-OH(11R)/16:0); PC(20:4(5E,8Z,12Z,14Z)-OH(11R)/16:1(9Z)); PC(20:4(5E,8Z,12Z,14Z)-OH(11R)/17:0); PC(20:4(5E,8Z,12Z,14Z)-OH(11R)/18:0); PC(20:4(5E,8Z,12Z,14Z)-OH(11R)/18:1(11Z)); PC(20:4(5E,8Z,12Z,14Z)-OH(11R)/18:1(9Z)); PC(20:4(5E,8Z,12Z,14Z)-OH(11R)/18:2(9Z,12Z)); PC(20:4(5E,8Z,12Z,14Z)-OH(11R)/18:3(6Z,9Z,12Z)); PC(20:4(5E,8Z,12Z,14Z)-OH(11R)/18:3(9Z,12Z,15Z)); PC(20:4(5E,8Z,12Z,14Z)-OH(11R)/18:4(6Z,9Z,12Z,15Z)); PC(20:4(5E,8Z,12Z,14Z)-OH(11R)/20:0); PC(20:4(5E,8Z,12Z,14Z)-OH(11R)/20:1(11Z)); PC(20:4(5E,8Z,12Z,14Z)-OH(11R)/20:2(11Z,14Z)); PC(20:4(5E,8Z,12Z,14Z)-OH(11R)/20:3(5Z,8Z,11Z)); PC(20:4(5E,8Z,12Z,14Z)-OH(11R)/20:3(8Z,11Z,14Z)); PC(20:4(5E,8Z,12Z,14Z)-OH(11R)/20:4(5Z,8Z,11Z,14Z)); PC(20:4(5E,8Z,12Z,14Z)-OH(11R)/20:4(8Z,11Z,14Z,17Z)); PC(20:4(5E,8Z,12Z,14Z)-OH(11R)/20:5(5Z,8Z,11Z,14Z,17Z)); PC(20:4(5E,8Z,12Z,14Z)-OH(11R)/22:0); PC(20:4(5E,8Z,12Z,14Z)-OH(11R)/22:1(13Z)); PC(20:4(5E,8Z,12Z,14Z)-OH(11R)/22:2(13Z,16Z)); PC(20:4(5E,8Z,12Z,14Z)-OH(11R)/22:3(10Z,13Z,16Z)); PC(20:4(5E,8Z,12Z,14Z)-OH(11R)/22:4(7Z,10Z,13Z,16Z)); PC(20:4(5E,8Z,12Z,14Z)-OH(11R)/22:5(4Z,7Z,10Z,13Z,16Z)); PC(20:4(5E,8Z,12Z,14Z)-OH(11R)/22:5(7Z,10Z,13Z,16Z,19Z)); PC(20:4(5E,8Z,12Z,14Z)-OH(11R)/22:6(4Z,7Z,10Z,13Z,16Z,19Z)); PC(20:4(5E,8Z,12Z,14Z)-OH(11R)/24:0); PC(20:4(5E,8Z,12Z,14Z)-OH(11R)/24:1(15Z)); PC(20:4(5E,8Z,12Z,14Z)-OH(11R)/2:0); PC(20:4(5E,8Z,12Z,14Z)-OH(11R)/DiMe(11,3)); PC(20:4(5E,8Z,12Z,14Z)-OH(11R)/DiMe(11,5)); PC(20:4(5E,8Z,12Z,14Z)-OH(11R)/DiMe(13,5)); PC(20:4(5E,8Z,12Z,14Z)-OH(11R)/DiMe(9,3)); PC(20:4(5E,8Z,12Z,14Z)-OH(11R)/DiMe(9,5)); PC(20:4(5E,8Z,12Z,14Z)-OH(11R)/P-16:0); PC(20:4(5E,8Z,12Z,14Z)-OH(11R)/P-18:0); PC(20:4(5E,8Z,12Z,14Z)-OH(11R)/P-18:1(11Z)); PC(20:4(5E,8Z,12Z,14Z)-OH(11R)/P-18:1(9Z)); PC(20:4(5Z,7E,11Z,14Z)-OH(9)/14:0); PC(20:4(5Z,7E,11Z,14Z)-OH(9)/14:1(9Z)); PC(20:4(5Z,7E,11Z,14Z)-OH(9)/15:0); PC(20:4(5Z,7E,11Z,14Z)-OH(9)/16:0); PC(20:4(5Z,7E,11Z,14Z)-OH(9)/16:1(9Z)); PC(20:4(5Z,7E,11Z,14Z)-OH(9)/17:0); PC(20:4(5Z,7E,11Z,14Z)-OH(9)/18:0); PC(20:4(5Z,7E,11Z,14Z)-OH(9)/18:1(11Z)); PC(20:4(5Z,7E,11Z,14Z)-OH(9)/18:1(9Z)); PC(20:4(5Z,7E,11Z,14Z)-OH(9)/18:2(9Z,12Z)); PC(20:4(5Z,7E,11Z,14Z)-OH(9)/18:3(6Z,9Z,12Z)); PC(20:4(5Z,7E,11Z,14Z)-OH(9)/18:3(9Z,12Z,15Z)); PC(20:4(5Z,7E,11Z,14Z)-OH(9)/18:4(6Z,9Z,12Z,15Z)); PC(20:4(5Z,7E,11Z,14Z)-OH(9)/20:0); PC(20:4(5Z,7E,11Z,14Z)-OH(9)/20:1(11Z)); PC(20:4(5Z,7E,11Z,14Z)-OH(9)/20:2(11Z,14Z)); PC(20:4(5Z,7E,11Z,14Z)-OH(9)/20:3(5Z,8Z,11Z)); PC(20:4(5Z,7E,11Z,14Z)-OH(9)/20:3(8Z,11Z,14Z)); PC(20:4(5Z,7E,11Z,14Z)-OH(9)/20:4(5Z,8Z,11Z,14Z)); PC(20:4(5Z,7E,11Z,14Z)-OH(9)/20:4(8Z,11Z,14Z,17Z)); PC(20:4(5Z,7E,11Z,14Z)-OH(9)/20:5(5Z,8Z,11Z,14Z,17Z)); PC(20:4(5Z,7E,11Z,14Z)-OH(9)/22:0); PC(20:4(5Z,7E,11Z,14Z)-OH(9)/22:1(13Z)); PC(20:4(5Z,7E,11Z,14Z)-OH(9)/22:2(13Z,16Z)); PC(20:4(5Z,7E,11Z,14Z)-OH(9)/22:3(10Z,13Z,16Z)); PC(20:4(5Z,7E,11Z,14Z)-OH(9)/22:4(7Z,10Z,13Z,16Z)); PC(20:4(5Z,7E,11Z,14Z)-OH(9)/22:5(4Z,7Z,10Z,13Z,16Z)); PC(20:4(5Z,7E,11Z,14Z)-OH(9)/22:5(7Z,10Z,13Z,16Z,19Z)); PC(20:4(5Z,7E,11Z,14Z)-OH(9)/22:6(4Z,7Z,10Z,13Z,16Z,19Z)); PC(20:4(5Z,7E,11Z,14Z)-OH(9)/24:0); PC(20:4(5Z,7E,11Z,14Z)-OH(9)/24:1(15Z)); PC(20:4(5Z,7E,11Z,14Z)-OH(9)/2:0); PC(20:4(5Z,7E,11Z,14Z)-OH(9)/DiMe(11,3)); PC(20:4(5Z,7E,11Z,14Z)-OH(9)/DiMe(11,5)); PC(20:4(5Z,7E,11Z,14Z)-OH(9)/DiMe(13,5)); PC(20:4(5Z,7E,11Z,14Z)-OH(9)/DiMe(9,3)); PC(20:4(5Z,7E,11Z,14Z)-OH(9)/DiMe(9,5)); PC(20:4(5Z,7E,11Z,14Z)-OH(9)/P-16:0); PC(20:4(5Z,7E,11Z,14Z)-OH(9)/P-18:0); PC(20:4(5Z,7E,11Z,14Z)-OH(9)/P-18:1(11Z)); PC(20:4(5Z,7E,11Z,14Z)-OH(9)/P-18:1(9Z)); PC(20:4(5Z,8Z,10E,14Z)-OH(12S)/14:0); PC(20:4(5Z,8Z,10E,14Z)-OH(12S)/14:1(9Z)); PC(20:4(5Z,8Z,10E,14Z)-OH(12S)/15:0); PC(20:4(5Z,8Z,10E,14Z)-OH(12S)/16:0); PC(20:4(5Z,8Z,10E,14Z)-OH(12S)/16:1(9Z))